Metabolic pathways - Gordonia mangrovi (part 3 of 9)
KEGG pathway gmg01100
Organism: Gordonia mangrovi (Prokaryotes > Bacteria > Actinomycetota > Gordonia)
Derived from the reference map by orthology, which does not show that the pathway is active here.

UDP-MurNAc biosynthesis, Fru-6P => UDP-MurNAc (module M00995, complete in this genome):
Step 2: D-Glucosamine 6-phosphate <=> alpha-D-Glucosamine 1-phosphate. alpha-D-Glucosamine 1-phosphate <=> D-Glucosamine 6-phosphate (R02060, EC 5.4.2.10). Catalysed by phosphoglucosamine mutase: glmM (NWF22_18745).
Step 3: alpha-D-Glucosamine 1-phosphate <=> N-Acetyl-alpha-D-glucosamine 1-phosphate. Acetyl-CoA + alpha-D-Glucosamine 1-phosphate <=> CoA + N-Acetyl-alpha-D-glucosamine 1-phosphate (R05332, EC 2.3.1.157). Catalysed by bifunctional UDP-N-acetylglucosamine pyrophosphorylase / glucosamine-1-phosphate N-acetyltransferase: glmU (NWF22_18135).
Step 4: N-Acetyl-alpha-D-glucosamine 1-phosphate <=> UDP-N-acetyl-alpha-D-glucosamine. UTP + N-Acetyl-alpha-D-glucosamine 1-phosphate <=> Diphosphate + UDP-N-acetyl-alpha-D-glucosamine (R00416, EC 2.7.7.23). Catalysed by bifunctional UDP-N-acetylglucosamine pyrophosphorylase / glucosamine-1-phosphate N-acetyltransferase: glmU.
Step 5: UDP-N-acetyl-alpha-D-glucosamine <=> UDP-N-acetyl-3-(1-carboxyvinyl)-D-glucosamine. Phosphoenolpyruvate + UDP-N-acetyl-alpha-D-glucosamine <=> UDP-N-acetyl-3-(1-carboxyvinyl)-D-glucosamine + Orthophosphate (R00660, EC 2.5.1.7). Catalysed by UDP-N-acetylglucosamine 1-carboxyvinyltransferase: murA (NWF22_19685).
Step 6: UDP-N-acetyl-3-(1-carboxyvinyl)-D-glucosamine <=> UDP-N-acetylmuramate. UDP-N-acetylmuramate + NAD+ <=> UDP-N-acetyl-3-(1-carboxyvinyl)-D-glucosamine + NADH + H+ (R03191, EC 1.3.1.98). Catalysed by UDP-N-acetylmuramate dehydrogenase: NWF22_14015. Alternatively: UDP-N-acetylmuramate + NADP+ <=> UDP-N-acetyl-3-(1-carboxyvinyl)-D-glucosamine + NADPH + H+ (R03192, EC 1.3.1.98). Catalysed by UDP-N-acetylmuramate dehydrogenase: NWF22_14015.

Ornithine biosynthesis, glutamate => ornithine (module M00028, complete in this genome):
Step 1: L-Glutamate <=> N-Acetyl-L-glutamate. Acetyl-CoA + L-Glutamate <=> CoA + N-Acetyl-L-glutamate (R00259, EC 2.3.1.1). Catalysed by amino-acid N-acetyltransferase: NWF22_21060; glutamate N-acetyltransferase / amino-acid N-acetyltransferase: argJ (NWF22_23770); N-acetylglutamate synthase: NWF22_13385.
Step 2: N-Acetyl-L-glutamate <=> N-Acetyl-L-glutamate 5-phosphate. ATP + N-Acetyl-L-glutamate <=> ADP + N-Acetyl-L-glutamate 5-phosphate (R02649, EC 2.7.2.8). Catalysed by acetylglutamate kinase: argB (NWF22_23765).
Step 3: N-Acetyl-L-glutamate 5-phosphate <=> N-Acetyl-L-glutamate 5-semialdehyde. N-Acetyl-L-glutamate 5-semialdehyde + Orthophosphate + NADP+ <=> N-Acetyl-L-glutamate 5-phosphate + NADPH + H+ (R03443, EC 1.2.1.38). Catalysed by N-acetyl-gamma-glutamyl-phosphate reductase: argC (NWF22_23775).
Step 4: N-Acetyl-L-glutamate 5-semialdehyde <=> N-Acetylornithine. N-Acetylornithine + 2-Oxoglutarate <=> N-Acetyl-L-glutamate 5-semialdehyde + L-Glutamate (R02283, EC 2.6.1.11). Catalysed by acetylornithine/N-succinyldiaminopimelate aminotransferase: NWF22_23760.
Step 5: N-Acetylornithine <=> L-Ornithine. N-Acetylornithine + H2O <=> Acetate + L-Ornithine (R00669, EC 3.5.1.16). Catalysed by acetylornithine deacetylase: NWF22_06875. Alternatively: N-Acetylornithine + L-Glutamate <=> L-Ornithine + N-Acetyl-L-glutamate (R02282, EC 2.3.1.35). Catalysed by glutamate N-acetyltransferase / amino-acid N-acetyltransferase: argJ.

Glyoxylate cycle (module M00012, complete in this genome):
Step 1: Acetyl-CoA + Oxaloacetate <=> Citrate. Reaction R00351 (NWF22_17065, NWF22_17105), as in step 1 of module M00009.
Step 2: Citrate <=> cis-Aconitate. Reaction R01325 (NWF22_11490, NWF22_22100), as in step 2 of module M00009.
Step 3: cis-Aconitate <=> Isocitrate. Reaction R01900 (NWF22_11490, NWF22_22100), as in step 2 of module M00009.
Step 4: Isocitrate <=> Glyoxylate. Isocitrate <=> Succinate + Glyoxylate (R00479, EC 4.1.3.1). Catalysed by isocitrate/methylisocitrate lyase: aceA (NWF22_13945).
Step 5: Acetyl-CoA + Glyoxylate <=> (S)-Malate. (S)-Malate + CoA <=> Acetyl-CoA + H2O + Glyoxylate (R00472, EC 2.3.3.9). Catalysed by malate synthase: NWF22_23400.
Step 6: (S)-Malate <=> Oxaloacetate. Reaction R00342 (NWF22_23460), as in step 10 of module M00009.

Mycolic acid biosynthesis, meromycolic acid + alpha-carboxyacyl-CoA + trehalose => TMM => TDM/mAGP/GMM (module M00887, complete in this genome):
Step 1: Very-long-chain acyl-CoA <=> Very-long-chain alpha-carboxyacyl-CoA. ATP + Very-long-chain acyl-CoA + HCO3- <=> ADP + Orthophosphate + Very-long-chain alpha-carboxyacyl-CoA (R13256, EC 6.4.1.-). Catalysed by acetyl-CoA/propionyl-CoA/long-chain acyl-CoA carboxylase, biotin carboxylase, biotin carboxyl carrier protein: NWF22_19270; long-chain acyl-CoA carboxylase carboxyl transferase subunit: NWF22_11035; propionyl-CoA/long-chain acyl-CoA carboxylase carboxyl transferase subunit: NWF22_19325; acyl-CoA carboxylase epsilon subunit: NWF22_19320.
Step 2: New starting compound: Meromycolic acid <=> Meromycoloyl-[acp Pks13]. ATP + Meromycolic acid + Acyl-carrier protein <=> AMP + Diphosphate + Meromycoloyl-[acp Pks13] (R13274, EC 6.2.1.-). Catalysed by fatty acyl-AMP ligase FadD32: fadD32 (NWF22_11025).
Step 3: Meromycoloyl-[acp Pks13] + Very-long-chain alpha-carboxyacyl-CoA + alpha,alpha-Trehalose <=> Trehalose mycolic-beta-ketoester. Meromycoloyl-[acp] + Very-long-chain alpha-carboxyacyl-CoA + alpha,alpha-Trehalose <=> Trehalose mycolic-beta-ketoester + CoA + CO2 + Acyl-carrier protein (R13275). Catalysed by polyketide synthase 13: pks13 (NWF22_11030).
Step 4: Trehalose mycolic-beta-ketoester <=> Trehalose monomycolate. Trehalose monomycolate + NADP+ <=> Trehalose mycolic-beta-ketoester + NADPH + H+ (R13276). Catalysed by mycolic acid reductase: cmrA (NWF22_20135).
Step 5: Trehalose monomycolate <=> Trehalose dimycolate. 2 Trehalose monomycolate <=> alpha,alpha-Trehalose + Trehalose dimycolate (R13277, EC 2.3.1.122). Catalysed by diacylglycerol O-acyltransferase / trehalose O-mycolyltransferase / mycolyltransferase Ag85: NWF22_03655, NWF22_10995.
Step 6: From the product of step 4: Trehalose monomycolate <=> mAGP. Trehalose monomycolate + AGP <=> alpha,alpha-Trehalose + mAGP (R13278, EC 2.3.1.-). Catalysed by diacylglycerol O-acyltransferase / trehalose O-mycolyltransferase / mycolyltransferase Ag85: NWF22_03655, NWF22_10995.
Step 7: From the product of step 4: Trehalose monomycolate + D-Glucose <=> Glucose monomycolate. Trehalose monomycolate + D-Glucose <=> alpha,alpha-Trehalose + Glucose monomycolate (R13280, EC 2.3.1.-). Catalysed by diacylglycerol O-acyltransferase / trehalose O-mycolyltransferase / mycolyltransferase Ag85: NWF22_03655, NWF22_10995.

Guanine ribonucleotide biosynthesis, IMP => GDP,GTP (module M00050, complete in this genome):
Step 1: IMP <=> Xanthosine 5'-phosphate. IMP + NAD+ + H2O <=> Xanthosine 5'-phosphate + NADH + H+ (R01130, EC 1.1.1.205). Catalysed by IMP dehydrogenase: guaB (NWF22_18850), NWF22_18855.
Step 2: Xanthosine 5'-phosphate <=> GMP. ATP + Xanthosine 5'-phosphate + Ammonia <=> AMP + Diphosphate + GMP (R01230, EC 6.3.5.2). Catalysed by GMP synthase (glutamine-hydrolysing): guaA (NWF22_18875). Alternatively: ATP + Xanthosine 5'-phosphate + L-Glutamine + H2O <=> AMP + Diphosphate + GMP + L-Glutamate (R01231, EC 6.3.5.2). Catalysed by GMP synthase (glutamine-hydrolysing): guaA.
Step 3: GMP <=> GDP. ATP + GMP <=> ADP + GDP (R00332, EC 2.7.4.8). Catalysed by guanylate kinase: gmk (NWF22_21850).
Step 4: GDP <=> GTP. ATP + GDP <=> ADP + GTP (R00330, EC 2.7.4.6). Catalysed by nucleoside-diphosphate kinase: ndk.

Pyrimidine ribonucleotide biosynthesis, UMP => UDP/UTP,CDP/CTP (module M00052, complete in this genome):
Step 1: UMP <=> UDP. ATP + UMP <=> ADP + UDP (R00158, EC 2.7.4.22). Catalysed by uridylate kinase: pyrH (NWF22_20630).
Step 2: UDP <=> UTP. ATP + UDP <=> ADP + UTP (R00156, EC 2.7.4.6). Catalysed by nucleoside-diphosphate kinase: ndk.
Step 3: UTP <=> CTP. ATP + UTP + Ammonia <=> ADP + Orthophosphate + CTP (R00571, EC 6.3.4.2). Catalysed by CTP synthase: NWF22_23670. Alternatively: ATP + UTP + L-Glutamine + H2O <=> ADP + Orthophosphate + CTP + L-Glutamate (R00573, EC 6.3.4.2). Catalysed by CTP synthase: NWF22_23670.
Step 4: CTP <=> CDP. ATP + CDP <=> ADP + CTP (R00570, EC 2.7.4.6). Catalysed by nucleoside-diphosphate kinase: ndk.

Ectoine biosynthesis, aspartate => ectoine (module M00033, complete in this genome):
Step 1: L-Aspartate <=> 4-Phospho-L-aspartate. Reaction R00480 (NWF22_08415), as in step 1 of module M00016.
Step 2: 4-Phospho-L-aspartate <=> L-Aspartate 4-semialdehyde. Reaction R02291 (NWF22_08410), as in step 2 of module M00016.
Step 3: L-Aspartate 4-semialdehyde <=> L-2,4-Diaminobutanoate. L-Glutamate + L-Aspartate 4-semialdehyde <=> 2-Oxoglutarate + L-2,4-Diaminobutanoate (R06977, EC 2.6.1.76). Catalysed by diaminobutyrate-2-oxoglutarate transaminase: ectB (NWF22_20415).
Step 4: L-2,4-Diaminobutanoate <=> N(gamma)-Acetyldiaminobutyrate. L-2,4-Diaminobutanoate + Acetyl-CoA <=> N(gamma)-Acetyldiaminobutyrate + CoA (R06978, EC 2.3.1.178). Catalysed by L-2,4-diaminobutyric acid acetyltransferase: ectA (NWF22_20420).
Step 5: N(gamma)-Acetyldiaminobutyrate <=> Ectoine. N(gamma)-Acetyldiaminobutyrate <=> H2O + Ectoine (R06979, EC 4.2.1.108). Catalysed by L-ectoine synthase: NWF22_20410.

NAD biosynthesis, aspartate => quinolinate => NAD (module M00115, complete in this genome):
Step 1: L-Aspartate <=> Iminoaspartate. L-Aspartate + Oxygen <=> Iminoaspartate + Hydrogen peroxide (R00481, EC 1.4.3.16). Catalysed by L-aspartate oxidase: nadB (NWF22_12460).
Step 2: Iminoaspartate <=> Quinolinate. Quinolinate + 2 H2O + Orthophosphate <=> Iminoaspartate + Glycerone phosphate (R04292, EC 2.5.1.72). Catalysed by quinolinate synthase: nadA (NWF22_24315).
Step 3: Quinolinate <=> Nicotinate D-ribonucleotide. Nicotinate D-ribonucleotide + Diphosphate + CO2 <=> Quinolinate + 5-Phospho-alpha-D-ribose 1-diphosphate (R03348, EC 2.4.2.19). Catalysed by nicotinate-nucleotide pyrophosphorylase (carboxylating): nadC (NWF22_24310).
Step 4: Nicotinate D-ribonucleotide <=> Deamino-NAD+. ATP + Nicotinate D-ribonucleotide <=> Diphosphate + Deamino-NAD+ (R03005, EC 2.7.7.18). Catalysed by nicotinate-nucleotide adenylyltransferase: nadD (NWF22_00975).
Step 5: Deamino-NAD+ <=> NAD+. ATP + Deamino-NAD+ + L-Glutamine + H2O <=> AMP + Diphosphate + NAD+ + L-Glutamate (R00257, EC 6.3.5.1). Catalysed by NAD+ synthase (glutamine-hydrolysing): NWF22_16085.

Coenzyme A biosynthesis, pantothenate => CoA (module M00120, complete in this genome):
Step 1: Pantothenate <=> D-4'-Phosphopantothenate. ATP + Pantothenate <=> ADP + D-4'-Phosphopantothenate (R03018, EC 2.7.1.33). Catalysed by type I pantothenate kinase: coaA (NWF22_18635); type III pantothenate kinase: NWF22_06500.
Step 2: D-4'-Phosphopantothenate <=> (R)-4'-Phosphopantothenoyl-L-cysteine. CTP + D-4'-Phosphopantothenate + L-Cysteine <=> CMP + Diphosphate + (R)-4'-Phosphopantothenoyl-L-cysteine (R04231, EC 6.3.2.5). Catalysed by phosphopantothenoylcysteine decarboxylase / phosphopantothenate---cysteine ligase: coaBC (NWF22_21860).
Step 3: (R)-4'-Phosphopantothenoyl-L-cysteine <=> Pantetheine 4'-phosphate. (R)-4'-Phosphopantothenoyl-L-cysteine <=> Pantetheine 4'-phosphate + CO2 (R03269, EC 4.1.1.36). Catalysed by phosphopantothenoylcysteine decarboxylase / phosphopantothenate---cysteine ligase: coaBC.
Step 4: Pantetheine 4'-phosphate <=> Dephospho-CoA. ATP + Pantetheine 4'-phosphate <=> Diphosphate + Dephospho-CoA (R03035, EC 2.7.7.3). Catalysed by pantetheine-phosphate adenylyltransferase: coaD (NWF22_20430).
Step 5: Dephospho-CoA <=> CoA. ATP + Dephospho-CoA <=> ADP + CoA (R00130, EC 2.7.1.24). Catalysed by dephospho-CoA kinase: coaE (NWF22_23910).

Biotin biosynthesis, pimeloyl-ACP/CoA => biotin (module M00123, complete in this genome):
Step 1: Pimeloyl-[acyl-carrier protein] <=> 8-Amino-7-oxononanoate. Pimeloyl-[acyl-carrier protein] + L-Alanine <=> 8-Amino-7-oxononanoate + Acyl-carrier protein + CO2 (R10124, EC 2.3.1.47). Catalysed by 8-amino-7-oxononanoate synthase: NWF22_24360.
Step 2: New starting compound: Pimeloyl-CoA <=> 8-Amino-7-oxononanoate. Pimeloyl-CoA + L-Alanine <=> 8-Amino-7-oxononanoate + CoA + CO2 (R03210, EC 2.3.1.47). Catalysed by 8-amino-7-oxononanoate synthase: NWF22_24360.
Step 3: 8-Amino-7-oxononanoate <=> 7,8-Diaminononanoate. S-Adenosyl-L-methionine + 8-Amino-7-oxononanoate <=> S-Adenosyl-4-methylthio-2-oxobutanoate + 7,8-Diaminononanoate (R03231, EC 2.6.1.62). Catalysed by adenosylmethionine---8-amino-7-oxononanoate aminotransferase: NWF22_24365.
Step 4: 7,8-Diaminononanoate <=> Dethiobiotin. ATP + 7,8-Diaminononanoate + CO2 <=> ADP + Orthophosphate + Dethiobiotin (R03182, EC 6.3.3.3). Catalysed by dethiobiotin synthetase: bioD (NWF22_24355).
Step 5: Dethiobiotin <=> Biotin. Dethiobiotin + Sulfur donor + 2 S-Adenosyl-L-methionine + 2 e- + 2 H+ <=> Biotin + 2 L-Methionine + 2 5'-Deoxyadenosine (R01078, EC 2.8.1.6). Catalysed by biotin synthase: bioB (NWF22_24350).

Assimilatory sulfate reduction, sulfate => H2S (module M00176, complete in this genome):
Step 1: Sulfate <=> Adenylyl sulfate. ATP + Sulfate <=> Diphosphate + Adenylyl sulfate (R00529, EC 2.7.7.4). Catalysed by bifunctional enzyme CysN/CysC: cysC (NWF22_15855); sulfate adenylyltransferase subunit 1: NWF22_00850; sulfate adenylyltransferase subunit 2: NWF22_00845, cysD (NWF22_15850).
Step 2: Adenylyl sulfate <=> 3'-Phosphoadenylyl sulfate. ATP + Adenylyl sulfate <=> ADP + 3'-Phosphoadenylyl sulfate (R00509, EC 2.7.1.25). Catalysed by bifunctional enzyme CysN/CysC: cysC.
Step 3: 3'-Phosphoadenylyl sulfate <=> Sulfite. Thioredoxin + 3'-Phosphoadenylyl sulfate <=> Thioredoxin disulfide + Sulfite + Adenosine 3',5'-bisphosphate (R02021, EC 1.8.4.8). Catalysed by phosphoadenosine phosphosulfate reductase: NWF22_00840.
Step 4: Sulfite <=> Hydrogen sulfide. Hydrogen sulfide + 3 NADP+ + 3 H2O <=> Sulfite + 3 NADPH + 3 H+ (R00858, EC 1.8.1.2). Catalysed by sulfite reductase (NADPH) flavoprotein alpha-component: NWF22_17770. Alternatively: Hydrogen sulfide + 6 Oxidized ferredoxin + 3 H2O <=> Sulfite + 6 Reduced ferredoxin + 6 H+ (R00859, EC 1.8.7.1). Catalysed by sulfite reductase (ferredoxin): NWF22_00835.

Fatty acid biosynthesis, initiation (module M00082, complete in this genome):
Step 1: Acetyl-CoA <=> Malonyl-CoA. Reaction R00742 (NWF22_02435, NWF22_19270, NWF22_00640), as in step 1 of module M00885.
Step 2: Malonyl-CoA <=> Malonyl-[acyl-carrier protein]. Reaction R01626 (NWF22_00625, NWF22_20045), as in step 2 of module M00885.
Step 3: From the substrate of step 1: Acetyl-CoA <=> Acetyl-[acyl-carrier protein]. Acetyl-CoA + Acyl-carrier protein <=> CoA + Acetyl-[acyl-carrier protein] (R01624, EC 2.3.1.-). Catalysed by fatty acid synthase, bacteria type: NWF22_20045.
Step 4: Acetyl-[acyl-carrier protein] + Malonyl-[acyl-carrier protein] <=> Acetoacetyl-[acp]. Reaction R04355 (NWF22_20045), as in step 1 of module M00083.
Alternative to steps 3-4: Acetyl-CoA + Malonyl-[acyl-carrier protein] <=> Acetoacetyl-[acp]. Acetyl-CoA + Malonyl-[acyl-carrier protein] <=> Acetoacetyl-[acp] + CoA + CO2 (R10707, EC 2.3.1.180). Catalysed by 3-oxoacyl-[acyl-carrier-protein] synthase III: NWF22_17365.

Galactofuranan biosynthesis, decaprenyl phosphate + UDP-GlcNAc (+ dTDP-Rha/UDP-Galf) => GL-5 (module M00888, complete in this genome):
Step 1: Decaprenol phosphate + UDP-N-acetyl-D-glucosamine <=> GlcNAc-pyrophosphoryldecaprenol. UDP-N-acetyl-D-glucosamine + Decaprenol phosphate <=> UMP + GlcNAc-pyrophosphoryldecaprenol (R12075, EC 2.7.8.35). Catalysed by UDP-GlcNAc:undecaprenyl-phosphate/decaprenyl-phosphate GlcNAc-1-phosphate transferase: NWF22_19625.
Step 2: GlcNAc-pyrophosphoryldecaprenol + dTDP-L-rhamnose <=> Rhamnosyl-N-acetyl-glucosaminyl-decaprenyl diphosphate. dTDP-L-rhamnose + GlcNAc-pyrophosphoryldecaprenol <=> dTDP + Rhamnosyl-N-acetyl-glucosaminyl-decaprenyl diphosphate (R12077, EC 2.4.1.289). Catalysed by N-acetylglucosaminyl-diphospho-decaprenol L-rhamnosyltransferase: NWF22_19395.
Step 3: Rhamnosyl-N-acetyl-glucosaminyl-decaprenyl diphosphate + UDP-alpha-D-galactofuranose <=> Glycolipid 3. UDP-alpha-D-galactofuranose + Rhamnosyl-N-acetyl-glucosaminyl-decaprenyl diphosphate <=> UDP + Glycolipid 3 (R12078, EC 2.4.1.287). Catalysed by rhamnopyranosyl-N-acetylglucosaminyl-diphospho-decaprenol beta-1,3/1,4-galactofuranosyltransferase: NWF22_11180.
Step 4: Glycolipid 3 <=> Glycolipid 4. UDP-alpha-D-galactofuranose + Glycolipid 3 <=> UDP + Glycolipid 4 (R12079, EC 2.4.1.287). Catalysed by rhamnopyranosyl-N-acetylglucosaminyl-diphospho-decaprenol beta-1,3/1,4-galactofuranosyltransferase: NWF22_11180.
Step 5: Glycolipid 4 <=> Glycolipid 5. UDP-alpha-D-galactofuranose + Glycolipid 4 <=> UDP + Glycolipid 5 (R12080, EC 2.4.1.288). Catalysed by galactofuranosylgalactofuranosylrhamnosyl-N-acetylglucosaminyl-diphospho-decaprenol beta-1,5/1,6-galactofuranosyltransferase: NWF22_10975.

GABA (gamma-Aminobutyrate) shunt (module M00027, complete in this genome):
Step 1: L-Glutamate <=> 4-Aminobutanoate. L-Glutamate <=> 4-Aminobutanoate + CO2 (R00261, EC 4.1.1.15). Catalysed by glutamate decarboxylase: NWF22_02095.
Step 2: 4-Aminobutanoate <=> Succinate semialdehyde. 4-Aminobutanoate + 2-Oxoglutarate <=> Succinate semialdehyde + L-Glutamate (R01648, EC 2.6.1.19). Catalysed by 4-aminobutyrate aminotransferase: NWF22_06850; 4-aminobutyrate aminotransferase / (S)-3-amino-2-methylpropionate transaminase / 5-aminovalerate transaminase: gabT (NWF22_05650).
Step 3: Succinate semialdehyde <=> Succinate. Succinate semialdehyde + NAD+ + H2O <=> Succinate + NADH + H+ (R00713, EC 1.2.1.16). Catalysed by succinate-semialdehyde dehydrogenase / glutarate-semialdehyde dehydrogenase: NWF22_05655, NWF22_06860, NWF22_10425, NWF22_10610, NWF22_14870. Alternatively: Succinate semialdehyde + NADP+ + H2O <=> Succinate + NADPH + H+ (R00714, EC 1.2.1.16, 1.2.1.79). Catalysed by succinate-semialdehyde dehydrogenase / glutarate-semialdehyde dehydrogenase: NWF22_05655, NWF22_06860, NWF22_10425, NWF22_10610, NWF22_14870.

Adenine ribonucleotide biosynthesis, IMP => ADP,ATP (module M00049, complete in this genome):
Step 1: IMP <=> N6-(1,2-Dicarboxyethyl)-AMP. GTP + IMP + L-Aspartate <=> GDP + Orthophosphate + N6-(1,2-Dicarboxyethyl)-AMP (R01135, EC 6.3.4.4). Catalysed by adenylosuccinate synthase: NWF22_06690.
Step 2: N6-(1,2-Dicarboxyethyl)-AMP <=> AMP. N6-(1,2-Dicarboxyethyl)-AMP <=> Fumarate + AMP (R01083, EC 4.3.2.2). Catalysed by adenylosuccinate lyase: purB.
Step 3: AMP <=> ADP. ATP + AMP <=> 2 ADP (R00127, EC 2.7.4.3). Catalysed by adenylate kinase: NWF22_03190.
Step 4: ADP <=> ATP. ATP + NDP <=> ADP + Nucleoside triphosphate (R00331, EC 2.7.4.6). Catalysed by nucleoside-diphosphate kinase: ndk.

UDP-Glc biosynthesis, Glc => UDP-Glc (module M00549, complete in this genome):
Step 1: alpha-D-Glucose <=> alpha-D-Glucose 6-phosphate. Reaction R01786 (NWF22_00245), as in step 1 of module M00001. Alternatively: Reaction R02189 (NWF22_21290), as in step 1 of module M00001.
Step 2: alpha-D-Glucose 6-phosphate <=> D-Glucose 1-phosphate. D-Glucose 1-phosphate <=> alpha-D-Glucose 6-phosphate (R00959, EC 5.4.2.2). Catalysed by phosphoglucomutase: pgm (NWF22_02080).
Step 3: D-Glucose 1-phosphate <=> UDP-glucose. UTP + D-Glucose 1-phosphate <=> Diphosphate + UDP-glucose (R00289, EC 2.7.7.9). Catalysed by UTP--glucose-1-phosphate uridylyltransferase: NWF22_17845.

Glycine cleavage system (module M00621, complete in this genome):
Step 1: Glycine + Lipoylprotein <=> [Protein]-S8-aminomethyldihydrolipoyllysine + CO2 (R03425, EC 1.4.4.2). Catalysed by glycine cleavage system P protein (glycine dehydrogenase): gcvP (NWF22_23410).
Step 2: [Protein]-S8-aminomethyldihydrolipoyllysine + Tetrahydrofolate <=> Dihydrolipoylprotein + 5,10-Methylenetetrahydrofolate + Ammonia (R04125, EC 2.1.2.10). Catalysed by glycine cleavage system T protein (aminomethyltransferase): gcvT (NWF22_00400).
Step 3: Dihydrolipoylprotein <=> Lipoylprotein. Dihydrolipoylprotein + NAD+ <=> Lipoylprotein + NADH + H+ (R03815, EC 1.8.1.4). Catalysed by dihydrolipoyl dehydrogenase: lpdA.
Step 4: From the substrate of step 2: Glycine + Tetrahydrofolate <=> Ammonia + 5,10-Methylenetetrahydrofolate. Glycine + Tetrahydrofolate + NAD+ <=> 5,10-Methylenetetrahydrofolate + Ammonia + CO2 + NADH + H+ (R01221, EC 1.4.1.27). Catalysed by glycine cleavage system P protein (glycine dehydrogenase): gcvP; dihydrolipoyl dehydrogenase: lpdA; glycine cleavage system T protein (aminomethyltransferase): gcvT; glycine cleavage system H protein: gcvH (NWF22_23440).

Leucine biosynthesis, 2-oxoisovalerate => 2-oxoisocaproate (module M00432, complete in this genome):
Step 1: 3-Methyl-2-oxobutanoic acid + Acetyl-CoA <=> alpha-Isopropylmalate. alpha-Isopropylmalate + CoA <=> Acetyl-CoA + 3-Methyl-2-oxobutanoic acid + H2O (R01213, EC 2.3.3.13). Catalysed by 2-isopropylmalate synthase: leuA (NWF22_08445).
Step 2: alpha-Isopropylmalate => (2R,3S)-3-Isopropylmalate. alpha-Isopropylmalate <=> 2-Isopropylmaleate + H2O (R03968, EC 4.2.1.33). Catalysed by 3-isopropylmalate/(R)-2-methylmalate dehydratase large subunit: leuC (NWF22_01085), leuC (NWF22_13570); 3-isopropylmalate/(R)-2-methylmalate dehydratase small subunit: leuD (NWF22_01080), leuD (NWF22_13565). Then: (2R,3S)-3-Isopropylmalate <=> 2-Isopropylmaleate + H2O (R04001, EC 4.2.1.33). Catalysed by 3-isopropylmalate/(R)-2-methylmalate dehydratase large subunit: leuC; 3-isopropylmalate/(R)-2-methylmalate dehydratase small subunit: leuD.
Step 3: (2R,3S)-3-Isopropylmalate <=> 4-Methyl-2-oxopentanoate. (2R,3S)-3-Isopropylmalate + NAD+ <=> (2S)-2-Isopropyl-3-oxosuccinate + NADH + H+ (R04426, EC 1.1.1.85). Catalysed by 3-isopropylmalate dehydrogenase: NWF22_01140. Then: 4-Methyl-2-oxopentanoate + CO2 <=> (2S)-2-Isopropyl-3-oxosuccinate (R01652). Non-enzymatic.

dTDP-L-Rha biosynthesis, Glc-1P => dTDP-L-Rha (module M00793, complete in this genome):
Step 1: D-Glucose 1-phosphate <=> dTDP-glucose. dTTP + D-Glucose 1-phosphate <=> Diphosphate + dTDP-glucose (R02328, EC 2.7.7.24). Catalysed by glucose-1-phosphate thymidylyltransferase: rfbA (NWF22_04675), rfbA (NWF22_07995).
Step 2: dTDP-glucose <=> dTDP-4-oxo-6-deoxy-D-glucose. dTDP-glucose <=> dTDP-4-oxo-6-deoxy-D-glucose + H2O (R06513, EC 4.2.1.46). Catalysed by dTDP-glucose 4,6-dehydratase: NWF22_05185, rfbB (NWF22_08000).
Step 3: dTDP-4-oxo-6-deoxy-D-glucose <=> dTDP-4-dehydro-beta-L-rhamnose (R06514, EC 5.1.3.13). Catalysed by dTDP-4-dehydrorhamnose 3,5-epimerase: NWF22_07990.
Step 4: dTDP-4-dehydro-beta-L-rhamnose <=> dTDP-L-rhamnose. dTDP-L-rhamnose + NADP+ <=> dTDP-4-dehydro-beta-L-rhamnose + NADPH + H+ (R02777, EC 1.1.1.133). Catalysed by dTDP-4-dehydrorhamnose reductase: rfbD (NWF22_19390).

Glycogen biosynthesis, glucose-1P => glycogen/starch (module M00854, complete in this genome):
Step 1: D-Glucose 1-phosphate <=> UDP-glucose. Reaction R00289 (NWF22_17845), as in step 3 of module M00549.
Step 2: UDP-glucose <=> Amylose. UDP-glucose + Amylose <=> UDP + Amylose (R00292, EC 2.4.1.11). Catalysed by glycogen synthase: NWF22_01330.
Step 3: From the substrate of step 1: D-Glucose 1-phosphate <=> ADP-glucose. ATP + D-Glucose 1-phosphate <=> Diphosphate + ADP-glucose (R00948, EC 2.7.7.27). Catalysed by glucose-1-phosphate adenylyltransferase: glgC (NWF22_01515).
Step 4: ADP-glucose <=> Amylose. Reaction R02421. No gene is listed for this step.
Step 5: Amylose <=> Starch (R02110, EC 2.4.1.18). Catalysed by 1,4-alpha-glucan branching enzyme: glgB (NWF22_19830); 1,4-alpha-glucan branching enzyme: NWF22_01325.

Lipoic acid biosynthesis, plants and bacteria, octanoyl-ACP => dihydrolipoyl-E2/H (module M00881, complete in this genome):
Step 1: Octanoyl-[acp] <=> [Lipoyl-carrier protein E2]-N6-octanoyl-L-lysine. Octanoyl-[acp] + Lipoyl-carrier protein E2 <=> [Lipoyl-carrier protein E2]-N6-octanoyl-L-lysine + Acyl-carrier protein (R12427, EC 2.3.1.181). Catalysed by lipoyl(octanoyl) transferase: lipB (NWF22_00420).
Step 2: [Lipoyl-carrier protein E2]-N6-octanoyl-L-lysine <=> Enzyme N6-(dihydrolipoyl)lysine. [Lipoyl-carrier protein E2]-N6-octanoyl-L-lysine + [Fe-S] cluster scaffold protein carrying a [4Fe-4S]2+ cluster + 2 S-Adenosyl-L-methionine + 2 Reduced [2Fe-2S] ferredoxin + 8 H+ <=> Enzyme N6-(dihydrolipoyl)lysine + [Fe-S] cluster scaffold protein + 2 Hydrogen sulfide + 4 Fe2+ + 2 L-Methionine + 2 5'-Deoxyadenosine + 2 Oxidized [2Fe-2S] ferredoxin (R12423, EC 2.8.1.8). Catalysed by lipoyl synthase: lipA (NWF22_00425).
Step 3: From the substrate of step 1: Octanoyl-[acp] <=> [Glycine cleavage system H]-N6-octanoyl-L-lysine. Octanoyl-[acp] + Glycine cleavage system H <=> [Glycine cleavage system H]-N6-octanoyl-L-lysine + Acyl-carrier protein (R12428, EC 2.3.1.181). Catalysed by lipoyl(octanoyl) transferase: lipB.
Step 4: [Glycine cleavage system H]-N6-octanoyl-L-lysine <=> Dihydrolipoylprotein. [Glycine cleavage system H]-N6-octanoyl-L-lysine + [Fe-S] cluster scaffold protein carrying a [4Fe-4S]2+ cluster + 2 S-Adenosyl-L-methionine + 2 Reduced [2Fe-2S] ferredoxin + 8 H+ <=> Dihydrolipoylprotein + [Fe-S] cluster scaffold protein + 2 Hydrogen sulfide + 4 Fe2+ + 2 L-Methionine + 2 5'-Deoxyadenosine + 2 Oxidized [2Fe-2S] ferredoxin (R12424, EC 2.8.1.8). Catalysed by lipoyl synthase: lipA.

Proline metabolism (module M00972, complete in this genome):
Step 1: L-Ornithine <=> L-Glutamate 5-semialdehyde. L-Ornithine + 2-Oxoglutarate <=> L-Glutamate 5-semialdehyde + L-Glutamate (R00667, EC 2.6.1.13). Catalysed by ornithine--oxo-acid transaminase: rocD (NWF22_18575).
Step 2: L-Glutamate 5-semialdehyde <=> (S)-1-Pyrroline-5-carboxylate. L-Glutamate 5-semialdehyde <=> (S)-1-Pyrroline-5-carboxylate + H2O (R03314). Non-enzymatic.
Step 3: (S)-1-Pyrroline-5-carboxylate <=> L-Proline. L-Proline + NAD+ <=> (S)-1-Pyrroline-5-carboxylate + NADH + H+ (R01248, EC 1.5.1.2). Catalysed by pyrroline-5-carboxylate reductase: proC (NWF22_05775). Alternatively: L-Proline + NADP+ <=> (S)-1-Pyrroline-5-carboxylate + NADPH + H+ (R01251, EC 1.5.1.2). Catalysed by pyrroline-5-carboxylate reductase: proC.
Step 4: L-Proline <=> (S)-1-Pyrroline-5-carboxylate. L-Proline + Quinone <=> (S)-1-Pyrroline-5-carboxylate + Hydroquinone (R01253, EC 1.5.5.2). Catalysed by proline dehydrogenase: NWF22_17260.

Serine biosynthesis, glycerate-3P => serine (module M00020, complete in this genome):
Step 1: 3-Phospho-D-glycerate <=> 3-Phosphonooxypyruvate. 3-Phospho-D-glycerate + NAD+ <=> 3-Phosphonooxypyruvate + NADH + H+ (R01513, EC 1.1.1.95). Catalysed by D-3-phosphoglycerate dehydrogenase / 2-oxoglutarate reductase: serA (NWF22_01145).
Step 2: 3-Phosphonooxypyruvate <=> O-Phospho-L-serine. O-Phospho-L-serine + 2-Oxoglutarate <=> 3-Phosphonooxypyruvate + L-Glutamate (R04173, EC 2.6.1.52). Catalysed by phosphoserine aminotransferase: serC (NWF22_17035).
Step 3: O-Phospho-L-serine <=> L-Serine. O-Phospho-L-serine + H2O <=> L-Serine + Orthophosphate (R00582, EC 3.1.3.3). Catalysed by phosphoserine phosphatase: serB (NWF22_01395).

C10-C20 isoprenoid biosynthesis, bacteria (module M00364, complete in this genome):
Step 1: Dimethylallyl diphosphate + Isopentenyl diphosphate <=> Geranyl diphosphate. Dimethylallyl diphosphate + Isopentenyl diphosphate <=> Diphosphate + Geranyl diphosphate (R01658, EC 2.5.1.1). Catalysed by geranylgeranyl diphosphate synthase, type I: NWF22_00200, NWF22_11865.
Step 2: Geranyl diphosphate + Isopentenyl diphosphate <=> trans,trans-Farnesyl diphosphate. Geranyl diphosphate + Isopentenyl diphosphate <=> Diphosphate + trans,trans-Farnesyl diphosphate (R02003, EC 2.5.1.10). Catalysed by geranylgeranyl diphosphate synthase, type I: NWF22_00200, NWF22_11865.
Step 3: trans,trans-Farnesyl diphosphate + Isopentenyl diphosphate <=> Geranylgeranyl diphosphate. trans,trans-Farnesyl diphosphate + Isopentenyl diphosphate <=> Diphosphate + Geranylgeranyl diphosphate (R02061, EC 2.5.1.29). Catalysed by geranylgeranyl diphosphate synthase, type I: NWF22_00200, NWF22_11865.

Proline biosynthesis, glutamate => proline (module M00015, complete in this genome):
Step 1: L-Glutamate <=> L-Glutamyl 5-phosphate. ATP + L-Glutamate <=> ADP + L-Glutamyl 5-phosphate (R00239, EC 2.7.2.11). Catalysed by glutamate 5-kinase: proB (NWF22_20400).
Step 2: L-Glutamyl 5-phosphate <=> L-Glutamate 5-semialdehyde. L-Glutamate 5-semialdehyde + Orthophosphate + NADP+ <=> L-Glutamyl 5-phosphate + NADPH + H+ (R03313, EC 1.2.1.41). Catalysed by glutamate-5-semialdehyde dehydrogenase: NWF22_00990.
Step 3: L-Glutamate 5-semialdehyde <=> (S)-1-Pyrroline-5-carboxylate. L-Glutamate 5-semialdehyde <=> (S)-1-Pyrroline-5-carboxylate + H2O (R03314). Non-enzymatic.
Step 4: (S)-1-Pyrroline-5-carboxylate <=> L-Proline. Reaction R01251 (proC), as in step 3 of module M00972.

Propanoyl-CoA metabolism, propanoyl-CoA => succinyl-CoA (module M00741, complete in this genome):
Step 1: Propanoyl-CoA <=> (S)-Methylmalonyl-CoA. ATP + Propanoyl-CoA + HCO3- <=> ADP + Orthophosphate + (S)-Methylmalonyl-CoA (R01859, EC 6.4.1.3). Catalysed by acetyl-CoA/propionyl-CoA/long-chain acyl-CoA carboxylase, biotin carboxylase, biotin carboxyl carrier protein: NWF22_19270; acetyl-CoA/propionyl-CoA carboxylase carboxyl transferase subunit: NWF22_00640; propionyl-CoA/long-chain acyl-CoA carboxylase carboxyl transferase subunit: NWF22_19325; acyl-CoA carboxylase epsilon subunit: NWF22_19320.
Step 2: (S)-Methylmalonyl-CoA <=> (R)-Methylmalonyl-CoA. (R)-Methylmalonyl-CoA <=> (S)-Methylmalonyl-CoA (R02765, EC 5.1.99.1). Catalysed by methylmalonyl-CoA/ethylmalonyl-CoA epimerase: mce (NWF22_19800).
Step 3: (R)-Methylmalonyl-CoA <=> Succinyl-CoA (R00833, EC 5.4.99.2). Catalysed by methylmalonyl-CoA mutase: NWF22_22170, scpA (NWF22_22175).

Phosphatidylethanolamine (PE) biosynthesis, PA => PS => PE (module M00093, complete in this genome):
Step 1: Phosphatidate <=> CDP-diacylglycerol. CTP + Phosphatidate <=> Diphosphate + CDP-diacylglycerol (R01799, EC 2.7.7.41). Catalysed by phosphatidate cytidylyltransferase: NWF22_20640.
Step 2: CDP-diacylglycerol <=> Phosphatidylserine. CDP-diacylglycerol + L-Serine <=> CMP + Phosphatidylserine (R01800, EC 2.7.8.8). Catalysed by CDP-diacylglycerol---serine O-phosphatidyltransferase: NWF22_13680.
Step 3: Phosphatidylserine <=> Phosphatidylethanolamine. Phosphatidylserine <=> Phosphatidylethanolamine + CO2 (R02055, EC 4.1.1.65). Catalysed by phosphatidylserine decarboxylase: NWF22_13685.

Arginine biosynthesis, ornithine => arginine (module M00844, complete in this genome):
Step 1: Carbamoyl phosphate + L-Ornithine <=> L-Citrulline. Carbamoyl phosphate + L-Ornithine <=> Orthophosphate + L-Citrulline (R01398, EC 2.1.3.3). Catalysed by ornithine carbamoyltransferase: argF (NWF22_23755).
Step 2: L-Citrulline + L-Aspartate <=> N-(L-Arginino)succinate. ATP + L-Citrulline + L-Aspartate <=> AMP + Diphosphate + N-(L-Arginino)succinate (R01954, EC 6.3.4.5). Catalysed by argininosuccinate synthase: NWF22_23745.
Step 3: N-(L-Arginino)succinate <=> L-Arginine + Fumarate. N-(L-Arginino)succinate <=> Fumarate + L-Arginine (R01086, EC 4.3.2.1). Catalysed by argininosuccinate lyase: argH (NWF22_23740).

GDP-Man biosynthesis, Fru-6P => GDP-Man (module M01000, complete in this genome):
Step 1: D-Fructose 6-phosphate <=> D-Mannose 6-phosphate. D-Mannose 6-phosphate <=> D-Fructose 6-phosphate (R00772, EC 5.3.1.8). Catalysed by mannose-6-phosphate isomerase: manA (NWF22_01475).
